iEcun (maureencarey/paradigm): Pentose phosphate pathway
Organism: an organism or community that the file does not name
13 reactions and 2 genes.
The model file names no subsystems; reactions are grouped by the subsystem or pathway that their identifiers have in BiGG, VMH, KEGG or MetaCyc, so a group may be only a fragment of its pathway.

- Alpha-D-Ribose 5-phosphate → D-Ribulose 5-phosphate in the cytoplasm. Ribose-5-phosphate isomerase (EC 5.3.1.6), no gene assigned.
- D-Ribulose 5-phosphate → D-Xylulose 5-phosphate in the cytoplasm. Ribulose 5-phosphate 3-epimerase (EC 5.1.3.1), no gene assigned.
- Alpha-D-Ribose 5-phosphate + D-Xylulose 5-phosphate → Glyceraldehyde 3-phosphate + Sedoheptulose 7-phosphate in the cytoplasm. Transketolase (EC 2.2.1.1), no gene assigned.
- Glyceraldehyde 3-phosphate + Sedoheptulose 7-phosphate → D-Erythrose 4-phosphate + D-Fructose 6-phosphate in the cytoplasm. Transaldolase (EC 2.2.1.2), encoded by M970_101410.
- D-Erythrose 4-phosphate + D-Xylulose 5-phosphate → D-Fructose 6-phosphate + Glyceraldehyde 3-phosphate in the cytoplasm. Transketolase (EC 2.2.1.1), no gene assigned.
- Glyceraldehyde 3-phosphate + Sedoheptulose 7-phosphate → D-Erythrose 4-phosphate + Beta-D-Fructose 6-phosphate in the cytoplasm. Transaldolase (EC 2.2.1.2), encoded by M970_101410.
- ATP + Sedoheptulose 7-phosphate → ADP + H+ + Sedoheptulose 1,7-bisphosphate in the cytoplasm. Phosphofructokinase (s7p) (EC 2.7.1.11), no gene assigned.
- 2 D-Ribulose 5-phosphate → 2 D-Xylulose 5-phosphate in the cytoplasm. Ribulose 5-Phosphate 3-Epimerase, no gene assigned.
- D-Glucose 6-phosphate + NADP+ → 6-phospho-D-glucono-1,5-lactone + H+ + NADPH in the cytoplasm. Glucose 6-phosphate dehydrogenase (EC 1.1.1.363, 1.1.1.49), no gene assigned.
- 6-phospho-D-glucono-1,5-lactone + H2O → 6-Phospho-D-gluconate + H+ in the cytoplasm. 6-phosphogluconolactonase (EC 3.1.1.31), encoded by M970_040660.
- 6-Phospho-D-gluconate + NADP+ → CO2 + NADPH + D-Ribulose 5-phosphate in the cytoplasm. Phosphogluconate dehydrogenase (EC 1.1.1.351, 1.1.1.44), no gene assigned.
- 3 6-phospho-D-glucono-1,5-lactone + 3 H2O → 3 6-Phospho-D-gluconate + 3 H+ in the cytoplasm. 6-Phosphogluconolactonase, no gene assigned.
- D-Glucose 6-phosphate → Beta D glucose 6 phosphate in the cytoplasm. Glucose 6 phosphate isomerase (EC 5.1.3.15, 5.3.1.9), no gene assigned.